Nitrogen metabolism in an organism or community that the file does not name
Subsystem of bg11-EX_photon_e:478.046-treatment_3h_34.5Context_Model (extrevaro/e-merlin), a genome-scale metabolic model of an organism or community that the file does not name. It holds 5 reactions and 5 genes.
The model file names no subsystems; reactions are grouped by the subsystem or pathway that their identifiers have in BiGG, VMH, KEGG or MetaCyc, so a group may be only a fragment of its pathway.

reaction | equation | compartment | EC | gene rule | PMID
Carbamate kinase | ATP C10H12N5O13P3 + CO2 + Ammonium -> ADP C10H12N5O10P2 + 2 H+ + Carbamoyl phosphate | cytosol | 2.7.2.2 | SGL_RS18255 | -
Glycine cleavage system, cytosol | Nicotinamide adenine dinucleotide - reduced + CO2 + Ammonium + 5,10-Methylenetetrahydrofolate -> Nicotinamide adenine dinucleotide + 5,6,7,8-Tetrahydrofolate + Glycine | cytosol | 1.4.4.2, 1.8.1.4, 2.1.2.10 | SGL_RS12745 | -
L-glutamate ferredoxin oxidoreductase | 2 H+ + 2-Oxoglutarate + 2 Reduced ferredoxin + L-Glutamine -> 2 L-Glutamate + 2 Oxidized ferredoxin | cytosol | 1.4.7.1 | SGL_RS17380 | -
Ferredoxin-nitrate reductase | 2 H+ + 2 Reduced ferredoxin + Nitrate -> H2O + 2 Oxidized ferredoxin + Nitrite | cytosol | 1.7.7.2 | SGL_RS06575 | -
Ferredoxin-Nitrite Reductase | 8 H+ + 6 Reduced ferredoxin + Nitrite -> 2 H2O + Ammonium + 6 Oxidized ferredoxin | cytosol | 1.7.7.1 | SGL_RS14775 | -

Genes: SGL_RS18255, SGL_RS12745, SGL_RS17380, SGL_RS06575, SGL_RS14775